Cardiolipin Biosynthesis CL(22:5(4Z,7Z,10Z,13Z,16Z)/20:2(11Z,14Z)/18:4(6Z,9Z,12Z,15Z)/22:6(4Z,7Z,10Z,13Z,16Z,19Z)) (SMP0713610)

Organism: Rattus norvegicus
Category: Metabolite Pathway / Metabolic

Summary
Cardiolipin (CL) is an important component of the inner mitochondrial membrane where it constitutes about 20% of the total lipid composition. It is essential for the optimal function of numerous enzymes that are involved in mitochondrial energy metabolism (Wikipedia). Cardiolipin biosynthesis occurs mainly in the mitochondria, but there also exists an alternative synthesis route for CDP-diacylglycerol that takes place in the endoplasmic reticulum. This second route may supplement this pathway. All membrane-localized enzymes are coloured dark green in the image. First, dihydroxyacetone phosphate (or glycerone phosphate) from glycolysis is used by the cytosolic enzyme glycerol-3-phosphate dehydrogenase [NAD(+)] to synthesize sn-glycerol 3-phosphate. Second, the mitochondrial outer membrane enzyme glycerol-3-phosphate acyltransferase esterifies an acyl-group to the sn-1 position of sn-glycerol 3-phosphate to form 1-acyl-sn-glycerol 3-phosphate (lysophosphatidic acid or LPA). Third, the enzyme 1-acyl-sn-glycerol-3-phosphate acyltransferase converts LPA into phosphatidic acid (PA or 1,2-diacyl-sn-glycerol 3-phosphate) by esterifying an acyl-group to the sn-2 position of the glycerol backbone. PA is then transferred to the inner mitochondrial membrane to continue cardiolipin synthesis. Fourth, magnesium-dependent phosphatidate cytidylyltransferase catalyzes the conversion of PA into CDP-diacylglycerol. Fifth, CDP-diacylglycerol--glycerol-3-phosphate 3-phosphatidyltransferase synthesizes phosphatidylglycerophosphate (PGP). Sixth, phosphatidylglycerophosphatase and protein-tyrosine phosphatase dephosphorylates PGP to form phosphatidylglycerol (PG). Last, cardiolipin synthase catalyzes the synthesis of cardiolipin by transferring a phosphatidyl group from a second CDP-diacylglycerol to PG. It requires a divalent metal cation cofactor.

References
PMID 15057822, PMID 22673903, PMID 15489334, PMID 15632090